HOT1A3_Union_nogap_model_SEED_model (wosnat/HOT1A3-model): Glucosinolate biosynthesis
Organism: an organism or community that the file does not name
8 reactions and 2 genes.
The model file names no subsystems; reactions are grouped by the subsystem or pathway that their identifiers have in BiGG, VMH, KEGG or MetaCyc, so a group may be only a fragment of its pathway.

reaction | equation | compartment | EC | gene rule | PMID
rxn14118_c0: homomethionine:2-oxo-acid aminotransferase | H+ + L-Amino acid + 2-Oxo-5-methylthiopentanoic acid <=> 2-Oxo acid + Homomethionine | cytosol_0 | 2.6.1.- | ACZ81_RS01625 | -
rxn14384_c0: dihomomethionine:2-oxo-acid aminotransferase | H+ + L-Amino acid + 2-Oxo-6-methylthiohexanoic acid <=> 2-Oxo acid + Dihomomethionine | cytosol_0 | 2.6.1.- | ACZ81_RS01625 | -
rxn14248_c0: 2-(3'-methylthio)propylmalate hydroxymutase | 2-(3'-Methylthio)propylmalate <=> 3-(3'-Methylthio)propylmalate | cytosol_0 | 5.4.4.- | ACZ81_RS04555 | -
rxn13975_c0: 2-(2'-methylthio)ethylmalate hydroxymutase | 2-(2'-Methylthio)ethylmalate <=> 3-(2'-Methylthio)ethylmalate | cytosol_0 | 5.4.4.- | ACZ81_RS04555 | -
rxn14156_c0: 2-(3'-methylthio)heptylmalate hydroxymutase | 2-(7'-Methylthio)heptylmalate <=> 3-(7'-Methylthio)heptylmalate | cytosol_0 | 5.4.4.- | ACZ81_RS04555 | -
rxn14059_c0: 2-(3'-methylthio)butylmalate hydroxymutase | 2-(4'-Methylthio)butylmalate <=> 3-(4'-Methylthio)butylmalate | cytosol_0 | 5.4.4.- | ACZ81_RS04555 | -
rxn14278_c0: 2-(3'-methylthio)pentylmalate hydroxymutase | 2-(5'-Methylthio)pentylmalate <=> 3-(5'-Methylthio)pentylmalate | cytosol_0 | 5.4.4.- | ACZ81_RS04555 | -
rxn13995_c0: 2-(3'-methylthio)hexylmalate hydroxymutase | 2-(6'-Methylthio)hexylmalate <=> 3-(6'-Methylthio)hexylmalate | cytosol_0 | 5.4.4.- | ACZ81_RS04555 | -

Genes: ACZ81_RS01625, ACZ81_RS04555